AGORA2 Mobiluncus mulieris ATCC 35243: Starch and sucrose metabolism
Organism: Mobiluncus mulieris ATCC 35243
15 reactions and 9 genes.
Reactions are grouped by the subsystem they have in other AGORA2 strains.

reaction | equation | compartment | EC | gene rule | PMID
Maltodextrin glucosidase (dextrin) | Dextrin + 5 H2O -> 6 D-glucose | cytoplasm | 3.2.1.20 | HMPREF0577_RS10980 | -
glycogen phosphorylase | Glycogen + phosphate -> D-Glucose 1-phosphate | cytoplasm | - | HMPREF0577_RS00675 | -
Isomaltose 6-alpha-D-glucanohydrolase | H2O + Isomaltose, Brachiose -> 2 D-glucose | cytoplasm | 3.2.1.10 | HMPREF0577_RS10980 | -
maltose trehalose isomerase | Trehalose <-> Maltose | cytoplasm | 5.4.99.16 | HMPREF0577_RS06650 | -
Amylomaltase (maltotriose) | Maltose + maltotriose -> D-glucose + Maltotetraose | cytoplasm | 2.4.1.25 | HMPREF0577_RS06310 or HMPREF0577_RS01440 | -
Amylomaltase (maltotetraose) | Maltose + Maltotetraose -> D-glucose + maltopentaose | cytoplasm | 2.4.1.25 | HMPREF0577_RS01440 or HMPREF0577_RS06310 | -
Amylomaltase (maltopentaose) | Maltose + maltopentaose -> D-glucose + Maltohexaose | cytoplasm | 2.4.1.25 | HMPREF0577_RS01440 or HMPREF0577_RS06310 | -
Amylomaltase (maltohexaose) | Maltose + Maltohexaose -> D-glucose + maltoheptaose | cytoplasm | 2.4.1.25 | HMPREF0577_RS06310 or HMPREF0577_RS01440 | -
Maltodextrin glucosidase (maltoheptaose) | H2O + maltoheptaose -> D-glucose + Maltohexaose | cytoplasm | 3.2.1.1 | HMPREF0577_RS10980 | -
Maltodextrin glucosidase (maltohexaose) | H2O + Maltohexaose -> D-glucose + maltopentaose | cytoplasm | 3.2.1.1 | HMPREF0577_RS10980 | -
Maltodextrin glucosidase (maltopentaose) | H2O + maltopentaose -> D-glucose + Maltotetraose | cytoplasm | 3.2.1.1 | HMPREF0577_RS10980 | -
Maltodextrin glucosidase (maltotetraose) | H2O + Maltotetraose -> D-glucose + maltotriose | cytoplasm | 3.2.1.1 | HMPREF0577_RS10980 | -
Maltodextrin Glucosidase (Maltotriose) | H2O + maltotriose -> D-glucose + Maltose | cytoplasm | 3.2.1.20 | HMPREF0577_RS10980 | -
Alpha-Glucosidase | H2O + Maltose -> 2 D-glucose | cytoplasm | 3.2.1.20 | HMPREF0577_RS10980 or HMPREF0577_RS09025 or HMPREF0577_RS02375 or HMPREF0577_RS05985 | -
maltose O-acetyltransferase | Acetyl-CoA + Maltose <-> Acetyl-maltose + CoA | cytoplasm | 2.3.1.79 | HMPREF0577_RS04485 | -